2098.79 (emmamglass/PATHGENN): Purine metabolism
Organism: Metamycoplasma hominis
50 reactions and 20 genes.
The model file names no subsystems; reactions are grouped by the subsystem or pathway that their identifiers have in BiGG, VMH, KEGG or MetaCyc, so a group may be only a fragment of its pathway.
Gene identifiers with a prefix, such as cfm:BJL90_12025, appear to be sequence matches in KEGG and can belong to other species.

reaction | equation | compartment | EC | gene rule | PMID
Sulfate Adenylyltransferase | APS + PPi → Sulfate + ATP | cytosol | 2.7.7.4 | cfm:BJL90_12025 or cad:Curi_c25190 or noa:BKM31_10935 or nio:NITINOP_1277 | -
Adenylylsulfate Kinase | ATP + APS ⇌ 3-phosphoadenylylsulfate + ADP + H+ | cytosol | 2.7.1.25 | cfm:BJL90_12025 or cad:Curi_c25190 or noa:BKM31_10935 or nio:NITINOP_1277 | -
GTP:pyruvate 2-O-phosphotransferase | GDP + Phosphoenolpyruvate + H+ ⇌ Pyruvate + GTP | cytosol | 2.7.1.40 | mho:MHO_4180 | -
dATP:pyruvate O2-phosphotransferase | dGDP + Phosphoenolpyruvate + H+ ⇌ dGTP + Pyruvate | cytosol | 2.7.1.40 | mho:MHO_4180 | -
dATP:pyruvate 2-O-phosphotransferase | dADP + Phosphoenolpyruvate + H+ ⇌ dATP + Pyruvate | cytosol | 2.7.1.40 | mho:MHO_4180 | -
P1,P4-Bis(5'-nucleosyl)-tetraphosphate nucleotidohydrolase | XppppX + H2O → XMP + XTP + H+ | cytosol | 3.6.1.17 | mho:MHO_0930 | -
Xanthosine 5'-Phosphate Phosphohydrolase | H2O + XMP → Xanthosine + Phosphate | cytosol | 3.1.3.5 | uue:UUR10_0061 | -
IMP dehydrogenase | H2O + NAD + IMP ⇌ NADH + H+ + XMP | cytosol | 1.1.1.205 | cbo:CBO3296 | -
Bis(5'-Nucleosyl)-Tetraphosphatase (Asymmetrical) | GppppG + H2O → GMP + GTP + H+ | cytosol | 3.6.1.17 | mho:MHO_0930 | -
5'-AMP nucleotidase | H2O + GMP ⇌ Phosphate + Guanosine | cytosol | 3.1.3.5 | uue:UUR10_0061 | -
Guanylate Kinase | ATP + H+ + GMP ⇌ ADP + GDP | cytosol | 2.7.4.8 | mho:MHO_4860 | -
Gmp:Diphosphate 5-Phospho-Alpha-D-Ribosyltransferase | PPi + H+ + GMP → Guanine + PRPP | cytosol | 2.4.2.22, 2.4.2.7, 2.4.2.8 | - | -
Hypoxanthine Phosphoribosyltransferase | HYXN + PRPP → IMP + PPi + H+ | cytosol | 2.4.2.8 | mhom:MLBD4_01100 | -
5'-AMP nucleotidase | H2O + IMP ⇌ Inosine + Phosphate | cytosol | 3.1.3.5, 3.1.3.99 | uue:UUR10_0061 | -
Inosine-5'-Phosphate:Nadp+ Oxidoreductase (Aminating) | NADP + NH3 + IMP → NADPH + 2 H+ + GMP | cytosol | 1.6.6.8, 1.7.1.7 | - | -
ADENPRIBOSYLTRAN-RXN | Adenine + PRPP → PPi + AMP + H+ | cytosol | 2.4.2.7, 2.4.2.8 | mhom:MLBD4_01100 or syf:Synpcc7942_2454 or mho:MHO_3680 | -
Diphosphate 5-Phospho-Alpha-D-Ribosyltransferase | Guanine + PRPP → PPi + H+ + GMP | cytosol | 2.4.2.22, 2.4.2.7, 2.4.2.8 | mhom:MLBD4_01100 or syf:Synpcc7942_2454 or mho:MHO_3680 | -
Xmp:Pyrophosphate Phosphoribosyltransferase | XAN + PRPP → PPi + H+ + XMP | cytosol | 2.4.2.22, 2.4.2.8 | mhom:MLBD4_01100 | -
1-(5'-Phosphoribosyl)-5-Amino-4-Imidazolecarboxamide:Pyrophosphate Phosphoribosyltransferase | 5-Amino-4-imidazolecarboxyamide + PRPP → AICAR + PPi + H+ | cytosol | 2.4.2.7 | syf:Synpcc7942_2454 or mho:MHO_3680 | -
Deoxyguanosine:orthophosphate ribosyltransferase | Guanine + deoxyribose-1-phosphate → Phosphate + Deoxyguanosine | cytosol | 2.4.2.1, 2.4.2.4 | mho:MHO_3350 | -
ATP:deoxyguanosine 5'-phosphotransferase | Deoxyguanosine + ATP ⇌ dGMP + ADP + H+ | cytosol | 2.7.1.113 | mho:MHO_1930 | -
2'-Deoxyguanosine 5'-monophosphate phosphohydrolase | H2O + dGMP → Phosphate + Deoxyguanosine | cytosol | 3.1.3.5 | uue:UUR10_0061 | -
Dgmp Phosphotransferase | ATP + H+ + dGMP ⇌ ADP + dGDP | cytosol | 2.7.4.12, 2.7.4.8 | mho:MHO_4860 | -
Purine Nucleoside Phosphorylase | Guanine + Ribose 1-phosphate → Phosphate + Guanosine | cytosol | 2.4.2.1, 2.4.2.15 | mho:MHO_3350 | -
APS:ATP adenylyltransferase | ATP + APS → Sulfate + H+ + AppppA | cytosol | 2.7.7.53 | pfi:PFC_04760 | -
P1,P4-Bis(5'-Adenosyl)-Tetraphosphate Adenylohydrolase | AppppA + H2O ⇌ ATP + AMP + H+ | cytosol | 3.6.1.17, 3.6.1.61 | mho:MHO_0930 | -
ADP:ATP adenylyltransferase | ATP + ADP → Phosphate + H+ + AppppA | cytosol | 2.7.7.53 | pfi:PFC_04760 | -
Adenylate Cyclase, Nucleus | ATP → cAMP + PPi + H+ | cytosol | 4.6.1.1 | aba:Acid345_2395 | -
Guanylate Cyclase, Nucleus | GTP → cGMP + PPi + H+ | cytosol | 4.6.1.1, 4.6.1.2 | aba:Acid345_2395 | -
3.6.4.9-RXN | H2O + ATP → ADP + Phosphate + H+ | cytosol | 3.6.1.15, 3.6.1.3, 3.6.1.5 | saf:SULAZ_1426 or lae:LBAT_1646 | -
2',3'-Cyclic GMP 3'-nucleotidohydrolase | 2',3'-Cyclic GMP + H2O ⇌ Gp + H+ | cytosol | 3.1.4.16 | uue:UUR10_0061 | -
3'-nucleotidase (GMP) | H2O + Gp → Guanosine + Phosphate | cytosol | 3.1.3.6 | uue:UUR10_0061 | -
2',3'-Cyclic AMP 3'-nucleotidohydrolase | 2',3'-Cyclic AMP + H2O ⇌ 3'-AMP + H+ | cytosol | 3.1.4.16 | uue:UUR10_0061 | -
3'-Adenosine monophosphate phosphohydrolase | H2O + 3'-AMP → Phosphate + Adenosine | cytosol | 3.1.3.6 | uue:UUR10_0061 | -
Purine Nucleoside Phosphorylase | Phosphate + Adenosine ⇌ Adenine + Ribose 1-phosphate | cytosol | 2.4.2.1 | mho:MHO_3350 | -
Deoxyadenosine:orthophosphate ribosyltransferase | Adenine + deoxyribose-1-phosphate → Phosphate + Deoxyadenosine | cytosol | 2.4.2.1 | mho:MHO_3350 | -
ATP:deoxyadenosine 5'-phosphotransferase | ATP + Deoxyadenosine → ADP + H+ + dAMP | cytosol | 2.7.1.76 | - | -
2'-Deoxyadenosine 5'-monophosphate phosphohydrolase | dAMP + H2O → Deoxyadenosine + Phosphate | cytosol | 3.1.3.5 | uue:UUR10_0061 | -
Atp:Damp Phosphotransferase | ATP + H+ + dAMP ⇌ ADP + dADP | cytosol | 2.7.4.11, 2.7.4.3 | mhom:MLBD4_01645 | -
Inosine:Phosphate Alpha-D-Ribosyltransferase | HYXN + Ribose 1-phosphate → Phosphate + Inosine | cytosol | 2.4.2.1, 2.4.2.15 | mho:MHO_3350 | -
Xanthosine:Orthophosphate Ribosyltransferase | XAN + Ribose 1-phosphate → Phosphate + Xanthosine | cytosol | 2.4.2.-, 2.4.2.1 | mho:MHO_3350 | -
5'-Nucleotidase | H2O + AMP → Adenosine + Phosphate | cytosol | 3.1.3.5 | uue:UUR10_0061 | -
ATP:carbamate phosphotransferase | ADP + 2 H+ + Carbamoylphosphate → ATP + CO2 + NH3 | cytosol | 2.7.2.2 | mho:MHO_0630 | -
Adenylokinase | ATP + AMP + H+ ⇌ 2 ADP | cytosol | 2.7.4.3 | mhom:MLBD4_01645 | -
Deoxyinosine:orthophosphate ribosyltransferase | HYXN + deoxyribose-1-phosphate → Deoxyinosine + Phosphate | cytosol | 2.4.2.1, 2.4.2.4 | mho:MHO_3350 | -
Ribose-5-phosphate:ammonia ligase (ADP-forming) | ATP + NH3 + ribose-5-phosphate → 5-Phosphoribosylamine + ADP + Phosphate + H+ | cytosol | 6.3.4.7 | - | -
5-Phospho-D-ribosylamine:glycine ligase (ADP-forming) | ATP + Glycine + 5-Phosphoribosylamine → GAR + ADP + Phosphate + H+ | cytosol | 6.3.4.13 | - | -
10-Formyltetrahydrofolate:5'-Phosphoribosylglycinamide Formyltransferase | 10-Formyltetrahydrofolate + GAR → N-Formyl-GAR + H+ + Tetrahydrofolate | cytosol | 2.1.2.2 | - | -
5'-Phosphoribosylformylglycinamide:L-Glutamine Amido-Ligase (Adp-Forming) | H2O + ATP + L-Glutamine + N-Formyl-GAR → ADP + Phosphate + L-Glutamate + H+ + 5'-Phosphoribosylformylglycinamidine | cytosol | 6.3.5.3 | - | -
2-(Formamido)-N1-(5-Phosphoribosyl)Acetamidine Cyclo-Ligase (Adp-Forming) | 5'-Phosphoribosylformylglycinamidine + ATP → ADP + Phosphate + H+ + AIR | cytosol | 6.3.3.1 | - | -

Genes: cfm:BJL90_12025, cad:Curi_c25190, noa:BKM31_10935, nio:NITINOP_1277, mho:MHO_4180, mho:MHO_0930, pfi:PFC_04760, mho:MHO_1930, mhom:MLBD4_01100, syf:Synpcc7942_2454, mho:MHO_3680, aba:Acid345_2395, saf:SULAZ_1426, lae:LBAT_1646, uue:UUR10_0061, mho:MHO_0630, mhom:MLBD4_01645, cbo:CBO3296, mho:MHO_4860, mho:MHO_3350